eh2_transposed_filled_constrained (YahyaFarooqi/AntiGEM): Cell Envelope Biosynthesis
Organism: Bacillus subtilis subsp. subtilis str. 168
17 reactions and 18 genes.
The model file names no subsystems; reactions are grouped by the subsystem or pathway that their identifiers have in BiGG, VMH, KEGG or MetaCyc, so a group may be only a fragment of its pathway.

1. D-alanine-D-alanine ligase (reversible) (ALAALAr), EC 6.3.2.4
   2 D-Alanine + ATP <-> ADP + D-Alanyl-D-alanine + H+ + Phosphate  (cytosol)
   Genes: ddlA
   Rhea 11226, 11224; KEGG R01150; MetaNetX MNXR95678

2. UDP-N-acetylmuramoyl-L-alanyl-D-glutamyl-meso-2,6-diaminopimeloyl-D-alanyl-D-alanine synthetase (UGMDDS), EC 6.3.2.10
   D-Alanyl-D-alanine + ATP + UDP-N-acetylmuramoyl-L-alanyl-D-gamma-glutamyl-meso-2,6-diaminopimelate -> ADP + H+ + Phosphate + UDP-N-acetylmuramoyl-L-alanyl-D-glutamyl-meso-2,6-diaminopimeloyl-D-alanyl-D-alanine  (cytosol)
   Genes: murF
   MetaNetX MNXR105094

3. Phospho-N-acetylmuramoyl-pentapeptide-transferase (meso-2,6-diaminopimelate) (PAPPT3), EC 2.7.8.13
   Undecaprenyl phosphate + UDP-N-acetylmuramoyl-L-alanyl-D-glutamyl-meso-2,6-diaminopimeloyl-D-alanyl-D-alanine -> Undecaprenyl-diphospho-N-acetylmuramoyl-L-alanyl-D-glutamyl-meso-2,6-diaminopimeloyl-D-alanyl-D-alanine + UMP  (cytosol)
   Genes: mraY
   MetaNetX MNXR102373

4. UDP-N-acetylglucosamine-N-acetylmuramyl-(pentapeptide)pyrophosphoryl-undecaprenol N-acetylglucosamine transferase (UAGPT3), EC 2.4.1.227
   UDP-N-acetyl-D-glucosamine + Undecaprenyl-diphospho-N-acetylmuramoyl-L-alanyl-D-glutamyl-meso-2,6-diaminopimeloyl-D-alanyl-D-alanine -> H+ + Undecaprenyl-diphospho-N-acetylmuramoyl-(N-acetylglucosamine)-L-ala-D-glu-meso-2,6-diaminopimeloyl-D-ala-D-ala + UDP  (cytosol)
   Genes: murG
   Rhea 31228, 31227; KEGG R05032, R06174; MetaNetX MNXR139325

5. Glucosamine-1-phosphate N-acetyltransferase (G1PACT), EC 2.3.1.4, 2.3.1.157
   Acetyl-CoA + D-Glucosamine 1-phosphate <-> N-Acetyl-D-glucosamine 1-phosphate + CoA + H+  (cytosol)
   Genes: glmU
   MetaNetX MNXR99841

6. UDP-N-acetylglucosamine diphosphorylase (UAGDP), EC 2.7.7.23
   N-Acetyl-D-glucosamine 1-phosphate + H+ + UTP <-> Diphosphate + UDP-N-acetyl-D-glucosamine  (cytosol)
   Genes: glmU
   MetaNetX MNXR105033

7. UDP-N-acetylglucosamine 2-epimerase (UAG2E), EC 5.1.3.14
   UDP-N-acetyl-D-glucosamine <-> UDP-N-acetyl-D-mannosamine  (cytosol)
   Genes: mnaA
   Rhea 17214, 17215; KEGG R00420; MetaNetX MNXR141025

8. UDP-N-acetylglucosamine 1-carboxyvinyltransferase (UAGCVT), EC 2.5.1.7
   Phosphoenolpyruvate + UDP-N-acetyl-D-glucosamine -> Phosphate + UDP-N-acetyl-3-O-(1-carboxyvinyl)-D-glucosamine  (cytosol)
   Genes: murAA or murAB
   Rhea 18681, 18682; KEGG R00660; MetaNetX MNXR105032

9. UDP-N-acetylenolpyruvoylglucosamine reductase (UAPGR), EC 1.3.1.98
   H+ + NADPH + UDP-N-acetyl-3-O-(1-carboxyvinyl)-D-glucosamine -> NADP+ + UDP-N-acetylmuramate  (cytosol)
   Genes: murB
   Rhea 12251, 12250; KEGG R03192; MetaNetX MNXR141027

10. UDP-N-acetylmuramoyl-L-alanine synthetase (UAMAS), EC 6.3.2.8
   L-Alanine + ATP + UDP-N-acetylmuramate -> ADP + H+ + Phosphate + UDP-N-acetylmuramoyl-L-alanine  (cytosol)
   Genes: murC
   Rhea 23372, 23374; KEGG R03193; MetaNetX MNXR141024

11. UDP-N-acetylmuramoyl-L-alanyl-D-glutamate synthetase (UAMAGS), EC 6.3.2.9
   ATP + D-Glutamate + UDP-N-acetylmuramoyl-L-alanine -> ADP + H+ + Phosphate + UDP-N-acetylmuramoyl-L-alanyl-D-glutamate  (cytosol)
   Genes: murD
   Rhea 16430, 16429; KEGG R02783; MetaNetX MNXR105038

12. UDP-N-acetylmuramoyl-L-alanyl-D-glutamyl-meso-2,6-diaminopimelate synthetase (UAAGDS), EC 6.3.2.13
   Meso-2,6-Diaminoheptanedioate + ATP + UDP-N-acetylmuramoyl-L-alanyl-D-glutamate -> ADP + H+ + Phosphate + UDP-N-acetylmuramoyl-L-alanyl-D-gamma-glutamyl-meso-2,6-diaminopimelate  (cytosol)
   Genes: murE
   MetaNetX MNXR105013

13. UTP-glucose-1-phosphate uridylyltransferase (irreversible) (GALUi), EC 2.7.7.9, 2.7.7.64
   D-Glucose 1-phosphate + H+ + UTP <-> Diphosphate + UDPglucose  (cytosol)
   Genes: gtaB
   Rhea 19889, 19892; KEGG R00289; MetaNetX MNXR143121

14. Glutamate racemase (GLUR), EC 5.1.1.3
   D-Glutamate <-> L-Glutamate  (cytosol)
   Genes: murI or rcmE
   Rhea 12813, 12814; KEGG R00260; MetaNetX MNXR100288

15. Glutamine-fructose-6-phosphate transaminase (GF6PTA), EC 2.6.1.16
   D-Fructose 6-phosphate + L-Glutamine -> D-Glucosamine 6-phosphate + L-Glutamate  (cytosol)
   Genes: glmS
   MetaNetX MNXR100107

16. Phosphoglucosamine mutase (PGAMT), EC 5.4.2.10
   D-Glucosamine 1-phosphate <-> D-Glucosamine 6-phosphate  (cytosol)
   Genes: glmM
   Rhea 23427, 23425; KEGG R02060; MetaNetX MNXR102526

17. Undecaprenyl-diphosphatase (UDCPDP)
   H2O + Undecaprenyl diphosphate -> H+ + Phosphate + Undecaprenyl phosphate  (cytosol)
   Genes: uppP
   Rhea 17069, 17070; MetaNetX MNXR105042

Genes: ddlA, glmU, gtaB, murI, rcmE, glmS, murE, mnaA, murG, murAA, murAB, murD, murC, murB, uppP, murF, mraY, glmM